Citric Acid Cycle in an organism or community that the file does not name
Subsystem of iEco1053_core (laurashub/BMI206IndividualProject), a genome-scale metabolic model of an organism or community that the file does not name. It holds 13 reactions and 22 genes.

reaction | equation | compartment | EC | gene rule | PMID
r_FRD3: fumarate reductase | 2-Demethylmenaquinol 8 + Fumarate => 2-Demethylmenaquinone 8 + Succinate | cytosol | 1.3.99.1 | ABE351b and ABE351e and ABE3522 and ABE3524 | -
r_SUCOAS: succinyl-CoA synthetase (ADP-forming) | ATP + Coenzyme A + Succinate <=> ADP + Phosphate + Succinyl-CoA | cytosol | 6.2.1.5 | ABE9b3 and ABE9b5 | -
r_FUM: fumarase | Fumarate + H2O <=> L-Malate | cytosol | 4.2.1.2 | (ABE1510) or (ABE34bd) or (ABE1504) | -
r_MDH: malate dehydrogenase | L-Malate + Nicotinamide adenine dinucleotide <=> H+ + Nicotinamide adenine dinucleotide - reduced + Oxaloacetate | cytosol | 1.1.1.37 | ABE2975 | -
r_CS: citrate synthase | Acetyl-CoA + H2O + Oxaloacetate => Citrate + Coenzyme A + H+ | cytosol | - | ABE993 | -
r_ACONTA: aconitase (half-reaction A, Citrate hydro-lyase) | Citrate <=> cis-Aconitate + H2O | cytosol | 4.2.1.3 | (ABE10bb) or (ABE19b) | -
r_ACONTB: aconitase (half-reaction B, Isocitrate hydro-lyase) | cis-Aconitate + H2O <=> Isocitrate | cytosol | 4.2.1.3 | (ABE19b) or (ABE10bb) | -
r_ICDHYR: isocitrate dehydrogenase (NADP) | Isocitrate + Nicotinamide adenine dinucleotide phosphate <=> 2-Oxoglutarate + CO2 + Nicotinamide adenine dinucleotide phosphate - reduced | cytosol | 1.1.1.42 | ABEeef | -
r_AKGDH: 2-Oxogluterate dehydrogenase | 2-Oxoglutarate + Coenzyme A + Nicotinamide adenine dinucleotide => CO2 + Nicotinamide adenine dinucleotide - reduced + Succinyl-CoA | cytosol | - | ABE194 and ABE9ae and ABE9b0 | -
r_CITL: Citrate lyase | Citrate => Acetate + Oxaloacetate | cytosol | 4.1.3.6 | (ABE844) and ABE847 and ABE84a and ABE84c) | -
r_MDH2: Malate dehydrogenase (ubiquinone 8 as acceptor) | L-Malate + Ubiquinone-8 => Oxaloacetate + Ubiquinol-8 | cytosol | 1.1.99.16 | ABE1c84 | -
r_MDH3: Malate dehydrogenase (menaquinone 8 as acceptor) | L-Malate + Menaquinone 8 => Menaquinol 8 + Oxaloacetate | cytosol | 1.1.99.16 | ABE1c84 | -
r_FRD2: fumarate reductase | Fumarate + Menaquinol 8 => Menaquinone 8 + Succinate | cytosol | 1.3.99.1 | ABE351b and ABE351e and ABE3522 and ABE3524 | -